AGORA 1.03 Lactobacillus iners DSM 13335: Exchange/demand reaction
Organism: Lactobacillus iners DSM 13335
152 reactions and 109 genes.

1. Demand for ATP, Cytosolic (DM_atp_c_)
   ATP + H2O -> ADP + H+ + phosphate  (cytosol)

2. DNA replication (dreplication)
   -> DNA replication  (cytosol)
   Genes: g.2008.peg.904 and g.2008.peg.78 and g.2008.peg.164 and g.2008.peg.258 and (g.2008.peg.135 or g.2008.peg.357) and g.2008.peg.682 and g.2008.peg.934 and g.2008.peg.1172 and g.2008.peg.146 and g.2008.peg.862 and g.2008.peg.819 and g.2008.peg.126 and g.2008.peg.167 and g.2008.peg.147 and g.2008.peg.82 and unknown gene and g.2008.peg.1065 and unknown gene and g.2008.peg.879 and g.2008.peg.216 and unknown gene and g.2008.peg.597 and g.2008.peg.388

3. Protein biosynthesis (pbiosynthesis)
   -> Protein biosynthesis  (cytosol)
   Genes: g.2008.peg.363 and g.2008.peg.662 and g.2008.peg.1085 and g.2008.peg.651 and g.2008.peg.704 and g.2008.peg.314 and g.2008.peg.830 and g.2008.peg.425 and g.2008.peg.913 and g.2008.peg.337 and g.2008.peg.1122 and unknown gene and g.2008.peg.1076 and g.2008.peg.102 and g.2008.peg.94 and g.2008.peg.356 and g.2008.peg.481 and g.2008.peg.244 and g.2008.peg.378 and g.2008.peg.996 and g.2008.peg.992 and g.2008.peg.552 and g.2008.peg.576 and g.2008.peg.368 and g.2008.peg.469 and g.2008.peg.508 and g.2008.peg.997 and g.2008.peg.802 and g.2008.peg.921 and g.2008.peg.581 and g.2008.peg.1026 and g.2008.peg.199 and g.2008.peg.266 and g.2008.peg.36 and g.2008.peg.194 and g.2008.peg.298 and g.2008.peg.290 and g.2008.peg.894 and g.2008.peg.567 and g.2008.peg.22 and g.2008.peg.326 and g.2008.peg.79 and g.2008.peg.60 and g.2008.peg.601 and g.2008.peg.667 and g.2008.peg.1142 and g.2008.peg.448 and g.2008.peg.749 and g.2008.peg.1100 and g.2008.peg.478 and g.2008.peg.611 and g.2008.peg.233 and g.2008.peg.954 and g.2008.peg.972 and g.2008.peg.540 and g.2008.peg.869 and g.2008.peg.353 and g.2008.peg.850 and (g.2008.peg.440 or g.2008.peg.986) and g.2008.peg.637 and g.2008.peg.97 and g.2008.peg.230 and g.2008.peg.964 and g.2008.peg.765 and g.2008.peg.843 and g.2008.peg.108 and g.2008.peg.936 and g.2008.peg.574 and g.2008.peg.420 and g.2008.peg.203 and g.2008.peg.1185 and g.2008.peg.728 and g.2008.peg.726 and g.2008.peg.834 and g.2008.peg.293 and g.2008.peg.846 and g.2008.peg.123

4. RNA transcription (rtranscription)
   -> RNA transcription  (cytosol)
   Genes: unknown gene and g.2008.peg.676 and g.2008.peg.269 and g.2008.peg.50 and g.2008.peg.310 and g.2008.peg.430 and g.2008.peg.119 and g.2008.peg.979 and unknown gene and g.2008.peg.38 and g.2008.peg.46 and g.2008.peg.607 and g.2008.peg.823

Boundary reactions, cytosol, leaves the system: 5-Methylthio-D-ribose; L-homocysteine.

Boundary reactions, cytosol, both ways: 4,5-dihydroxy-2,3-pentanedione; Produced biomass; Peptidoglycan polymer (n-1 subunits).

Boundary reactions, extracellular space, both ways: meso-2,6-Diaminoheptanedioate; 2-Demethylmenaquinone 8; 2-Oxobutanoate; 3-methyl-2-oxopentanoate; protein-linked serine or threonine residue (O-glycosylation site); T antigen (core 1); Tn antigen; acetate; acetaldehyde; N-acetyl-D-galactosamine; N-acetyl-D-glucosamine; N-acetylneuraminate; Adenine; D-alanine; L-alanine; L-alanyl-L-aspartate; L-alanyl-L-glutamine; L-alanyl-L-glutamate; L-alanylglycine; L-alanyl-L-histidine; L-alanyl-L-leucine; L-alanyl-L-threonine; Allantoin; AMP; L-arabinose; Arbutin; L-argininium(1+); L-asparagine; L-aspartate(1-); calcium(2+); Cadmium; L-cysteinylglycine; Chloride; carbon dioxide; Co2+; Core 2; Core 3; Core 4; Core 5; Core 6; Core 7; Core 8; cytosine; Cu2+; L-cysteine; Cytidine; 2-deoxyadenosine; Dextrin; Deoxyguanosine; disialyl-T antigen; ethanol; F1alpha; Fe2+; Fe3+; Folate; Formate; D-Fructose; D-Galactose; galactitol; D-Glucosamine; glycolaldehyde; D-glucose; L-glutamine; L-glutamate(1-); Glycine; Glycyl-L-asparagine; Glycyl-L-aspartate; Glycerol; Glycerol 3-phosphate; Gly-Cys; Glycyl-L-glutamine; Glycyl-L-glutamate; Glycylleucine; Glycyl-L-methionine; Glycylphenylalanine; Glycylproline; Glycyl-L-tyrosine; GlcNAc-alpha-1,4-Core 1; GlcNAc-alpha-1,4-Core 2; Guanine; proton; Water; L-histidine; Hypoxanthine; L-isoleucine; potassium; (S)-lactate; Lactose; L-leucine; L-lysinium(1+); Maltose; Maltohexaose; maltotriose; D-Mannose; D-Methionine; L-methionine; L-methionyl-L-alanine; L-methionine-R-sulfoxide; L-Methionine Sulfoxide; magnesium; Mn2+; D-Mannitol; Menaquinone 8; Sodium; Nicotinate; Ammonium; O2; octadecanoate (n-C18:0); L-phenylalanine; Protoheme; hydrogenphosphate; (R)-Pantothenate; propionate; Diphosphate; L-proline; Putrescine; Pyridoxamine; Pyridoxal; Pyridoxine; Ubiquinone-8; Riboflavin; sialyl-T antigen; sialyl-Tn antigen; Salicin; D-glucitol; D-serine; L-serine; Siroheme; sulfate; Spermidine; Succinate; Sucrose; Thiamin; L-threonine; Thymidine; Trehalose; L-tryptophan; L-tyrosine; uracil; Uridine; L-valine; Xanthine; Zinc.

Genes: g.2008.peg.904, g.2008.peg.78, g.2008.peg.164, g.2008.peg.258, g.2008.peg.135, g.2008.peg.357, g.2008.peg.682, g.2008.peg.934, g.2008.peg.1172, g.2008.peg.146, g.2008.peg.862, g.2008.peg.819, g.2008.peg.126, g.2008.peg.167, g.2008.peg.147, g.2008.peg.82, g.2008.peg.1065, g.2008.peg.879, g.2008.peg.216, g.2008.peg.597, g.2008.peg.388, g.2008.peg.363, g.2008.peg.662, g.2008.peg.1085, g.2008.peg.651, g.2008.peg.704, g.2008.peg.314, g.2008.peg.830, g.2008.peg.425, g.2008.peg.913, g.2008.peg.337, g.2008.peg.1122, g.2008.peg.1076, g.2008.peg.102, g.2008.peg.94, g.2008.peg.356, g.2008.peg.481, g.2008.peg.244, g.2008.peg.378, g.2008.peg.996, g.2008.peg.992, g.2008.peg.552, g.2008.peg.576, g.2008.peg.368, g.2008.peg.469, g.2008.peg.508, g.2008.peg.997, g.2008.peg.802, g.2008.peg.921, g.2008.peg.581, g.2008.peg.1026, g.2008.peg.199, g.2008.peg.266, g.2008.peg.36, g.2008.peg.194, g.2008.peg.298, g.2008.peg.290, g.2008.peg.894, g.2008.peg.567, g.2008.peg.22, g.2008.peg.326, g.2008.peg.79, g.2008.peg.60, g.2008.peg.601, g.2008.peg.667, g.2008.peg.1142, g.2008.peg.448, g.2008.peg.749, g.2008.peg.1100, g.2008.peg.478, g.2008.peg.611, g.2008.peg.233, g.2008.peg.954, g.2008.peg.972, g.2008.peg.540, g.2008.peg.869, g.2008.peg.353, g.2008.peg.850, g.2008.peg.440, g.2008.peg.986, g.2008.peg.637, g.2008.peg.97, g.2008.peg.230, g.2008.peg.964, g.2008.peg.765, g.2008.peg.843, g.2008.peg.108, g.2008.peg.936, g.2008.peg.574, g.2008.peg.420, g.2008.peg.203, g.2008.peg.1185, g.2008.peg.728, g.2008.peg.726, g.2008.peg.834, g.2008.peg.293, g.2008.peg.846, g.2008.peg.123, g.2008.peg.676, g.2008.peg.269, g.2008.peg.50, g.2008.peg.310, g.2008.peg.430, g.2008.peg.119, g.2008.peg.979, g.2008.peg.38, g.2008.peg.46, g.2008.peg.607, g.2008.peg.823